One subsystem of Phycisphaera-mikurensis (paromita98/RECONSTRUCTION-OF-GENOME-SCALE-METABOLIC-MODEL), a genome-scale metabolic model of Phycisphaera mikurensis: 96 reactions and 6 genes.

1. Butanoate:CoA ligase (AMP-forming), EC 6.2.1.3
   ATP + CoA + Butyrate -> H+ + AMP + PPi + Butyryl-CoA  (cytosol)

2. Palmitate:CoA ligase (AMP-forming), EC 6.2.1.3
   ATP + CoA + Palmitate -> H+ + AMP + PPi + Palmitoyl-CoA  (cytosol)

3. FACOAL140(ISO), EC 6.2.1.3
   ATP + CoA + fa1 -> AMP + PPi + fa1coa  (cytosol)

4. FACOAL150(anteiso), EC 6.2.1.3
   ATP + CoA + fa4 -> AMP + PPi + fa4coa  (cytosol)

5. FACOAL150(ISO), EC 6.2.1.3
   ATP + CoA + fa3 -> AMP + PPi + fa3coa  (cytosol)

6. FACOAL160(ISO), EC 6.2.1.3
   ATP + CoA + fa6 -> AMP + PPi + fa6coa  (cytosol)

7. FACOAL170(anteiso), EC 6.2.1.3
   ATP + CoA + fa12 -> AMP + PPi + fa12coa  (cytosol)

8. FACOAL170(ISO), EC 6.2.1.3
   ATP + CoA + fa11 -> AMP + PPi + fa11coa  (cytosol)

9. Dodecanoyl-[acyl-carrier protein]:malonyl-CoA C-acyltransferase(decarboxylating, oxoacyl- and enoyl-reducing), EC 1.3.1.9
   H+ + NADH + (2E)-Dodecenoyl-[acp] -> NAD + Dodecanoyl-ACP  (cytosol)
   Genes: NC_017080_1_2467609_2466803

10. dodecanoyl-[acyl-carrier-protein]:malonyl-[acyl-carrier-protein] C-acyltransferase (decarboxylating), EC 2.3.1.179, 2.3.1.41
   H+ + Dodecanoyl-ACP + Malonyl-acyl-carrierprotein- -> CO2 + 3-oxotetradecanoyl-acp + ACP  (cytosol)
   Genes: NC_017080_1_2032234_2031251 or NC_017080_1_2698857_2697613 or NC_017080_1_347468_346191

11. (3R)-3-Hydroxytetradecanoyl-[acyl-carrier-protein]:NADP+ oxidoreductase, EC 1.1.1.100
   NADP + HMA <-> H+ + NADPH + 3-oxotetradecanoyl-acp  (cytosol)
   Genes: NC_017080_1_2700291_2699545

12. Dodecanoyl-[acyl-carrier-protein] hydrolase, EC 3.1.2.21
   H2O + Dodecanoyl-ACP -> H+ + ACP + ddca  (cytosol)
   Genes: NC_017081_1_39922_42234

13. acyl-coenzyme A ligase, EC 6.2.1.3
   ATP + CoA + ddca -> H+ + AMP + PPi + Lauroyl-CoA  (cytosol)

14. (3R)-3-Hydroxybutanoyl-[acyl-carrier-protein] hydro-lyase, EC 4.2.1.59, 4.2.1.58, 4.2.1.60, 4.2.1.61
   (R)-3-Hydroxybutanoyl-[acyl-carrier protein] -> H2O + But-2-enoyl-[acyl-carrier protein]  (cytosol)

15. Butyryl-[acyl-carrier protein]:malonyl-CoA C-acyltransferase(decarboxylating, oxoacyl- and enoyl-reducing), EC 1.3.1.9
   H+ + NADH + But-2-enoyl-[acyl-carrier protein] -> NAD + Butyryl-ACP  (cytosol)
   Genes: NC_017080_1_2467609_2466803

16. butyryl-[acyl-carrier protein]:malonyl-[acyl-carrier-protein] C-acyltransferase (decarboxylating), EC 2.3.1.179, 2.3.1.41
   H+ + Butyryl-ACP + Malonyl-acyl-carrierprotein- -> CO2 + 3-Oxohexanoyl-[acp] + ACP  (cytosol)
   Genes: NC_017080_1_2032234_2031251 or NC_017080_1_2698857_2697613 or NC_017080_1_347468_346191

17. (3R)-3-Hydroxyhexanoyl-[acyl-carrier-protein]:NADP+ oxidoreductase, EC 1.1.1.100
   NADP + D-3-Hydroxyhexanoyl-[acp] <-> H+ + NADPH + 3-Oxohexanoyl-[acp]  (cytosol)
   Genes: NC_017080_1_2700291_2699545

18. 3-hydroxyacyl-[acyl-carrier-protein] dehydratase (n-C4:0), EC 4.2.1.59, 4.2.1.58, 4.2.1.60, 4.2.1.61
   (R)-3-Hydroxyacyl-[acyl-carrier protein] <-> H2O + But-2-enoyl-[acyl-carrier protein]  (cytosol)

19. (3R)-3-Hydroxybutanoyl-[acyl-carrier-protein] hydro-lyase, EC 2.3.1.86
   D-3-Hydroxyhexanoyl-[acp] <-> H2O + (2E)-Hexenoyl-[acp]  (cytosol)

20. Hexanoyl-[acyl-carrier protein]:malonyl-CoA C-acyltransferase(decarboxylating, oxoacyl- and enoyl-reducing), EC 1.3.1.9
   H+ + NADH + (2E)-Hexenoyl-[acp] -> NAD + Hexanoyl-ACP  (cytosol)
   Genes: NC_017080_1_2467609_2466803

21. hexanoyl-[acyl-carrier protein]:malonyl-[acyl-carrier-protein] C-acyltransferase (decarboxylating), EC 2.3.1.179, 2.3.1.41
   H+ + Hexanoyl-ACP + Malonyl-acyl-carrierprotein- -> CO2 + 3-oxooctanoyl-acp + ACP  (cytosol)
   Genes: NC_017080_1_2032234_2031251 or NC_017080_1_2698857_2697613 or NC_017080_1_347468_346191

22. (3R)-3-Hydroxyoctanoyl-[acyl-carrier-protein]:NADP+ oxidoreductase, EC 1.1.1.100
   NADP + (R)-3-Hydroxyoctanoyl-[acyl-carrier protein] <-> H+ + NADPH + 3-oxooctanoyl-acp  (cytosol)
   Genes: NC_017080_1_2700291_2699545

23. (3R)-3-Hydroxypalmitoyl-[acyl-carrier-protein] hydro-lyase, EC 2.3.1.86
   R-3-hydroxypalmitoyl-acyl-carrierprotein- <-> H2O + (2E)-Hexadecenoyl-[acp]  (cytosol)

24. Hexadecanoyl-[acyl-carrier protein]:malonyl-CoA C-acyltransferase(decarboxylating, oxoacyl- and enoyl-reducing), EC 1.3.1.9
   H+ + NADH + (2E)-Hexadecenoyl-[acp] -> NAD + hexadecanoyl-acp  (cytosol)
   Genes: NC_017080_1_2467609_2466803

25. trans hexadecenoyl-[acp] reductase, EC 1.3.1.9
   H+ + NADH + (2E)-Hexadecenoyl-[acp] -> NAD + Palmitoyl-ACP  (cytosol)
   Genes: NC_017080_1_2467609_2466803

26. 3-oxoacyl-[acyl-carrier-protein] synthase (n-C18:0), EC 2.3.1.179, 2.3.1.41
   H+ + Malonyl-acyl-carrierprotein- + Palmitoyl-ACP -> CO2 + ACP + 3-Oxooctadecanoyl-[acyl-carrier protein]  (cytosol)
   Genes: NC_017080_1_2698857_2697613 or NC_017080_1_347468_346191

27. 3-oxoacyl-[acyl-carrier-protein] reductase (n-C18:0), EC 1.1.1.100
   H+ + NADPH + 3-Oxooctadecanoyl-[acyl-carrier protein] <-> NADP + R-3-Hydroxyoctadecanoyl-acyl-carrierprotein-  (cytosol)
   Genes: NC_017080_1_2700291_2699545

28. 3-hydroxyacyl-[acyl-carrier-protein] dehydratase (n-C18:0), EC 4.2.1.59, 4.2.1.58, 4.2.1.60, 4.2.1.61
   R-3-Hydroxyoctadecanoyl-acyl-carrierprotein- -> H2O + trans-octadec-2-enoyl-[acyl-carrier protein]  (cytosol)

29. (3R)-3-Hydroxybutanoyl-[acyl-carrier-protein] hydro-lyase, EC 2.3.1.86
   (R)-3-Hydroxyoctanoyl-[acyl-carrier protein] -> H2O + (2E)-Octenoyl-[acp]  (cytosol)

30. Octanoyl-[acyl-carrier protein]:malonyl-CoA C-acyltransferase(decarboxylating, oxoacyl- and enoyl-reducing), EC 1.3.1.9
   H+ + NADH + (2E)-Octenoyl-[acp] -> NAD + Octanoyl-ACP  (cytosol)
   Genes: NC_017080_1_2467609_2466803

31. Octanoyl-[acyl-carrier protein]:malonyl-[acyl-carrier-protein] C-acyltransferase (decarboxylating), EC 2.3.1.179, 2.3.1.41
   H+ + Octanoyl-ACP + Malonyl-acyl-carrierprotein- -> CO2 + 3-oxodecanoyl-acp + ACP  (cytosol)
   Genes: NC_017080_1_2032234_2031251 or NC_017080_1_2698857_2697613 or NC_017080_1_347468_346191

32. (3R)-3-Hydroxydecanoyl-[acyl-carrier-protein]:NADP+ oxidoreductase, EC 1.1.1.100
   H+ + NADPH + 3-oxodecanoyl-acp -> NADP + (R)-3-Hydroxydecanoyl-[acyl-carrier protein]  (cytosol)
   Genes: NC_017080_1_2700291_2699545

33. (3R)-3-Hydroxybutanoyl-[acyl-carrier-protein] hydro-lyase, EC 2.3.1.86
   (R)-3-Hydroxydecanoyl-[acyl-carrier protein] <-> H2O + (2E)-Decenoyl-[acp]  (cytosol)

34. Decanoyl-[acyl-carrier protein]:malonyl-CoA C-acyltransferase(decarboxylating, oxoacyl- and enoyl-reducing), EC 1.3.1.9
   H+ + NADH + (2E)-Decenoyl-[acp] -> NAD + Decanoyl-ACP  (cytosol)
   Genes: NC_017080_1_2467609_2466803

35. Decanoyl-[acyl-carrier protein]:malonyl-[acyl-carrier-protein] C-acyltransferase (decarboxylating), EC 2.3.1.179, 2.3.1.41
   H+ + Decanoyl-ACP + Malonyl-acyl-carrierprotein- -> CO2 + 3-oxododecanoyl-acp + ACP  (cytosol)
   Genes: NC_017080_1_2032234_2031251 or NC_017080_1_2698857_2697613 or NC_017080_1_347468_346191

36. (3R)-3-Hydroxydodecanoyl-[acyl-carrier-protein]:NADP+ oxidoreductase, EC 1.1.1.100
   NADP + D-3-Hydroxydodecanoyl-[acp] <-> H+ + NADPH + 3-oxododecanoyl-acp  (cytosol)
   Genes: NC_017080_1_2700291_2699545

37. fatty-acyl-ACP hydrolase, EC 3.1.2.14
   H2O + Decanoyl-ACP -> H+ + ACP + Decanoate  (cytosol)

38. fatty-acid--CoA ligase (decanoate), peroxisomal, EC 6.2.1.3
   ATP + CoA + Decanoate -> H+ + AMP + PPi + Decanoyl-CoA  (cytosol)

39. fatty-acyl-ACP hydrolase, EC 3.1.2.14
   H2O + Octanoyl-ACP -> H+ + ACP + octanoate  (cytosol)

40. octanoyl-CoA ligase, EC 6.2.1.3
   ATP + CoA + octanoate -> H+ + AMP + PPi + Octanoyl-CoA  (cytosol)

41. (3R)-3-Hydroxypalmitoyl-[acyl-carrier-protein] hydro-lyase, EC 2.3.1.86
   HMA <-> H2O + (2E)-Tetradecenoyl-[acp]  (cytosol)

42. Tetradecanoyl-[acyl-carrier protein]:malonyl-CoA C-acyltransferase(decarboxylating, oxoacyl- and enoyl-reducing), EC 1.3.1.9
   H+ + NADH + (2E)-Tetradecenoyl-[acp] -> NAD + Myristoyl-ACP  (cytosol)
   Genes: NC_017080_1_2467609_2466803

43. Tetradecanoyl-[acyl-carrier protein]:malonyl-[acyl-carrier-protein] C-acyltransferase (decarboxylating), EC 2.3.1.179, 2.3.1.41
   H+ + Myristoyl-ACP + Malonyl-acyl-carrierprotein- -> CO2 + 3-oxohexadecanoyl-acp + ACP  (cytosol)
   Genes: NC_017080_1_2032234_2031251 or NC_017080_1_2698857_2697613 or NC_017080_1_347468_346191

44. (3R)-3-Hydroxypalmitoyl-[acyl-carrier-protein]:NADP+ oxidoreductase, EC 1.1.1.100
   NADP + R-3-hydroxypalmitoyl-acyl-carrierprotein- <-> H+ + NADPH + 3-oxohexadecanoyl-acp  (cytosol)
   Genes: NC_017080_1_2700291_2699545

45. fatty-acyl-ACP hydrolase, EC 3.1.2.14
   H2O + Myristoyl-ACP -> H+ + ACP + Myristic acid  (cytosol)

46. acyl-coenzyme A ligase, EC 6.2.1.3
   ATP + CoA + Myristic acid -> H+ + AMP + PPi + Myristoyl-CoA  (cytosol)

47. (3R)-3-Hydroxybutanoyl-[acyl-carrier protein]:NADP+ oxidoreductase, EC 1.1.1.100
   NADP + (R)-3-Hydroxybutanoyl-[acyl-carrier protein] <-> H+ + NADPH + Acetoacetyl-ACP  (cytosol)
   Genes: NC_017080_1_2700291_2699545

48. acyl-[acyl-carrier-protein]:NAD+ oxidoreductase, EC 1.3.1.9
   H+ + NADH + trans-2,3-Dehydroacyl-[acyl-carrier protein] -> NAD + Acyl-[acyl-carrier protein]  (cytosol)
   Genes: NC_017080_1_2467609_2466803

49. (3R)-3-Hydroxypalmitoyl-[acyl-carrier protein] hydro-lyase, EC 4.2.1.59, 4.2.1.58, 4.2.1.60, 4.2.1.61
   R-3-hydroxypalmitoyl-acyl-carrierprotein- <-> H2O + 2-Hexadecenoyl-[acyl-carrier protein]  (cytosol)

50. rxn07579, EC 1.3.1.9
   H+ + NADH + (2E)-Octadecenoyl-[acp] -> NAD + Stearoyl-[acyl-carrier protein]  (cytosol)
   Genes: NC_017080_1_2467609_2466803

51. RXN-9548, EC 3.1.2.14
   H2O + Stearoyl-[acyl-carrier protein] -> H+ + ACP + ocdca  (cytosol)

52. acyl-coenzyme A ligase, EC 6.2.1.3
   ATP + CoA + ocdca -> H+ + AMP + PPi + strcoa  (cytosol)

53. 3-oxoacyl-[acyl-carrier-protein] synthase (n-C12:1), EC 2.3.1.179, 2.3.1.41
   H+ + Malonyl-acyl-carrierprotein- + cis-dec-3-enoyl-[acyl-carrier protein] -> CO2 + ACP + 3-oxo-cis-dodec-5-enoyl-[acyl-carrier protein]  (cytosol)
   Genes: NC_017080_1_2698857_2697613 or NC_017080_1_347468_346191

54. 3-oxoacyl-[acyl-carrier-protein] reductase (n-C12:1), EC 1.1.1.100
   H+ + NADPH + 3-oxo-cis-dodec-5-enoyl-[acyl-carrier protein] <-> NADP + (R)-3-hydroxy-cis-dodec-5-enoyl-[acyl-carrier protein]  (cytosol)
   Genes: NC_017080_1_2700291_2699545

55. 3-hydroxyacyl-[acyl-carrier-protein] dehydratase (n-C12:1), EC 4.2.1.59, 4.2.1.58, 4.2.1.60, 4.2.1.61
   (R)-3-hydroxy-cis-dodec-5-enoyl-[acyl-carrier protein] -> H2O + trans-3-cis-5-dodecenoyl-[acyl-carrier protein]  (cytosol)

56. enoyl-[acyl-carrier-protein] reductase (NADH) (n-C12:1), EC 1.3.1.9
   H+ + NADH + trans-3-cis-5-dodecenoyl-[acyl-carrier protein] <-> NAD + cis-dodec-5-enoyl-[acyl-carrier protein]  (cytosol)
   Genes: NC_017080_1_2467609_2466803

57. 3-oxoacyl-[acyl-carrier-protein] synthase (n-C14:1), EC 2.3.1.179, 2.3.1.41
   H+ + Malonyl-acyl-carrierprotein- + cis-dodec-5-enoyl-[acyl-carrier protein] -> CO2 + ACP + 3-oxo-cis-myristol-7-eoyl-[acyl-carrier protein]  (cytosol)
   Genes: NC_017080_1_2698857_2697613 or NC_017080_1_347468_346191

58. 3-oxoacyl-[acyl-carrier-protein] reductase (n-C14:1), EC 1.1.1.100
   H+ + NADPH + 3-oxo-cis-myristol-7-eoyl-[acyl-carrier protein] <-> NADP + (R)-3-hydroxy-cis-myristol-7-eoyl-[acyl-carrier protein]  (cytosol)
   Genes: NC_017080_1_2700291_2699545

59. 3-hydroxyacyl-[acyl-carrier-protein] dehydratase (n-C14:1), EC 4.2.1.59, 4.2.1.58, 4.2.1.60, 4.2.1.61
   (R)-3-hydroxy-cis-myristol-7-eoyl-[acyl-carrier protein] -> H2O + trans-3-cis-7-myristoleoyl-[acyl-carrier protein]  (cytosol)

60. enoyl-[acyl-carrier-protein] reductase (NADH) (n-C14:1), EC 1.3.1.9
   H+ + NADH + trans-3-cis-7-myristoleoyl-[acyl-carrier protein] <-> NAD + Tetradecenoyl-ACP  (cytosol)
   Genes: NC_017080_1_2467609_2466803

61. 3-oxoacyl-[acyl-carrier-protein] synthase (n-C16:1), EC 2.3.1.179, 2.3.1.41
   H+ + Malonyl-acyl-carrierprotein- + Tetradecenoyl-ACP -> CO2 + ACP + 3-oxo-cis-palm-9-eoyl-[acyl-carrier protein]  (cytosol)
   Genes: NC_017080_1_2698857_2697613 or NC_017080_1_347468_346191

62. 3-oxoacyl-[acyl-carrier-protein] reductase (n-C16:1), EC 1.1.1.100
   H+ + NADPH + 3-oxo-cis-palm-9-eoyl-[acyl-carrier protein] <-> NADP + (R)-3-hydroxy-cis-palm-9-eoyl-[acyl-carrier protein]  (cytosol)
   Genes: NC_017080_1_2700291_2699545

63. 3-hydroxyacyl-[acyl-carrier-protein] dehydratase (n-C16:1), EC 4.2.1.59, 4.2.1.58, 4.2.1.60, 4.2.1.61
   (R)-3-hydroxy-cis-palm-9-eoyl-[acyl-carrier protein] -> H2O + trans-3-cis-9-palmitoleoyl-[acyl-carrier protein]  (cytosol)

64. enoyl-[acyl-carrier-protein] reductase (NADH) (n-C16:1), EC 1.3.1.9
   H+ + NADH + trans-3-cis-9-palmitoleoyl-[acyl-carrier protein] <-> NAD + Hexadecenoyl-ACP  (cytosol)
   Genes: NC_017080_1_2467609_2466803

65. 3-oxoacyl-[acyl-carrier-protein] synthase (n-C18:1), EC 2.3.1.179, 2.3.1.41
   H+ + Malonyl-acyl-carrierprotein- + Hexadecenoyl-ACP -> CO2 + ACP + 3-oxo-cis-vacc-11-enoyl-[acyl-carrier protein]  (cytosol)
   Genes: NC_017080_1_2698857_2697613 or NC_017080_1_347468_346191

66. 3-oxoacyl-[acyl-carrier-protein] reductase (n-C18:1), EC 1.1.1.100
   H+ + NADPH + 3-oxo-cis-vacc-11-enoyl-[acyl-carrier protein] <-> NADP + (R)-3-hydroxy-cis-vacc-11-enoyl-[acyl-carrier protein]  (cytosol)
   Genes: NC_017080_1_2700291_2699545

67. 3-hydroxyacyl-[acyl-carrier-protein] dehydratase (n-C18:1), EC 4.2.1.59, 4.2.1.58, 4.2.1.60, 4.2.1.61
   (R)-3-hydroxy-cis-vacc-11-enoyl-[acyl-carrier protein] -> H2O + trans-3-cis-11-vacceoyl-[acyl-carrier protein]  (cytosol)

68. enoyl-[acyl-carrier-protein] reductase (NADH) (n-C18:1), EC 1.3.1.9
   H+ + NADH + trans-3-cis-11-vacceoyl-[acyl-carrier protein] <-> NAD + Octadecenoyl-ACP  (cytosol)
   Genes: NC_017080_1_2467609_2466803

69. fatty-acid-CoA ligase (decanoate transport via vectoral Co-A coupling), EC 6.2.1.3
   ATP [cytosol] + CoA [cytosol] + H+ [extracellular space] + Decanoate [extracellular space] -> 2 H+ [cytosol] + AMP [cytosol] + PPi [cytosol] + Decanoyl-CoA [cytosol]

70. fatty-acid-CoA ligase (dodecanoate transport via vectoral Co-A coupling), EC 6.2.1.3
   ATP [cytosol] + CoA [cytosol] + H+ [extracellular space] + ddca [extracellular space] -> 2 H+ [cytosol] + AMP [cytosol] + PPi [cytosol] + Lauroyl-CoA [cytosol]

71. fatty-acid-CoA ligase (tetradecanoate transport via vectoral Co-A coupling), EC 6.2.1.3
   ATP [cytosol] + CoA [cytosol] + H+ [extracellular space] + Myristic acid [extracellular space] -> 2 H+ [cytosol] + AMP [cytosol] + PPi [cytosol] + Myristoyl-CoA [cytosol]

72. fatty-acid-CoA ligase (tetradecenoate transport via vectoral Co-A coupling), EC 6.2.1.3
   ATP [cytosol] + CoA [cytosol] + H+ [extracellular space] + tetradecenoate [extracellular space] -> H+ [cytosol] + AMP [cytosol] + PPi [cytosol] + Tetradecenoyl-CoA [cytosol]

73. fatty-acid-CoA ligase (hexadecanoate transport via vectoral Co-A coupling), EC 6.2.1.3
   ATP [cytosol] + CoA [cytosol] + H+ [extracellular space] + Palmitate [extracellular space] -> 2 H+ [cytosol] + AMP [cytosol] + PPi [cytosol] + Palmitoyl-CoA [cytosol]

74. fatty-acid-CoA ligase (hexadecenoate transport via vectoral Co-A coupling), EC 6.2.1.3
   ATP [cytosol] + CoA [cytosol] + H+ [extracellular space] + hexadecenoate [extracellular space] -> H+ [cytosol] + AMP [cytosol] + PPi [cytosol] + Hexadecenoyl-CoA [cytosol]

75. fatty-acid-CoA ligase (octadecanoate transport via vectoral Co-A coupling), EC 6.2.1.3
   ATP [cytosol] + CoA [cytosol] + H+ [extracellular space] + ocdca [extracellular space] -> 2 H+ [cytosol] + AMP [cytosol] + PPi [cytosol] + strcoa [cytosol]

76. fatty-acid-CoA ligase (octadecenoate transport via vectoral Co-A coupling), EC 6.2.1.3
   ATP [cytosol] + CoA [cytosol] + H+ [extracellular space] + octadecenoate [extracellular space] -> H+ [cytosol] + AMP [cytosol] + PPi [cytosol] + Octadecenoyl-CoA [cytosol]

77. fatty-acid-CoA ligase (hexanoate transport via vectoral Co-A coupling), EC 6.2.1.3
   ATP [cytosol] + CoA [cytosol] + H+ [extracellular space] + Hexanoate [extracellular space] -> 2 H+ [cytosol] + AMP [cytosol] + PPi [cytosol] + Hexanoyl-CoA [cytosol]

78. fatty-acid-CoA ligase (octanoate transport via vectoral Co-A coupling), EC 6.2.1.3
   ATP [cytosol] + CoA [cytosol] + H+ [extracellular space] + octanoate [extracellular space] -> 2 H+ [cytosol] + AMP [cytosol] + PPi [cytosol] + Octanoyl-CoA [cytosol]

79. fatty-acid--CoA ligase (octadecynoate), EC 6.2.1.3
   ATP + CoA + octadecynoate -> AMP + PPi + Octadecynoyl-CoA  (cytosol)

80. fatty-acyl-ACP hydrolase, EC 3.1.2.14
   H2O + Octadecanoyl-ACP -> H+ + ACP + ocdca  (cytosol)

81. fatty-acid--CoA ligase (Iso-C16:1), EC 6.2.1.3
   ATP + CoA + Fatty acid (Iso-C16:1) <-> H+ + AMP + PPi + Iso-C16:1 CoA  (cytosol)

82. fatty-acid--CoA ligase (anteiso-C17:1), EC 6.2.1.3
   ATP + CoA + Fatty acid (Anteiso-C17:1) <-> H+ + AMP + PPi + Anteiso-C17:1 CoA  (cytosol)

83. fatty-acid--CoA ligase (Iso-C17:1), EC 6.2.1.3
   ATP + CoA + Fatty acid (Iso-C17:1) <-> H+ + AMP + PPi + Iso-C17:1 CoA  (cytosol)

84. fatty-acid--CoA ligase (Iso-C14:0), EC 6.2.1.3
   ATP + CoA + fa1 -> AMP + PPi + Iso-C14:0 CoA  (cytosol)

85. fatty-acid--CoA ligase (anteiso-C15:0), EC 6.2.1.3
   ATP + CoA + fa4 -> AMP + PPi + Anteiso-C15:0 CoA  (cytosol)

86. fatty-acid--CoA ligase (Iso-C15:0), EC 6.2.1.3
   ATP + CoA + fa3 -> AMP + PPi + Iso-C15:0 CoA  (cytosol)

87. fatty-acid--CoA ligase (Iso-C16:0), EC 6.2.1.3
   ATP + CoA + fa6 -> AMP + PPi + Iso-C16:0 CoA  (cytosol)

88. fatty-acid--CoA ligase (Iso-C17:0), EC 6.2.1.3
   ATP + CoA + fa11 -> AMP + PPi + Iso-C17:0 CoA  (cytosol)

89. acyl coa transferase (c18:1(c9)), EC 6.2.1.3
   ATP + CoA + Oleate -> H+ + AMP + PPi + cis-octadec-9-enoyl-coa  (cytosol)

90. b-ketoacyl synthetase (Iso-C14:0), EC 2.3.1.179, 2.3.1.41
   12 H+ + 8 NADPH + 4 Malonyl-acyl-carrierprotein- + Iso-C6:0 ACP -> 4 CO2 + 4 H2O + 8 NADP + 4 ACP + Iso-C14:0 ACP  (cytosol)
   Genes: NC_017080_1_2698857_2697613 or NC_017080_1_347468_346191

91. b-ketoacyl synthetase (Iso-C15:0), EC 2.3.1.179, 2.3.1.41
   12 H+ + 8 NADPH + 4 Malonyl-acyl-carrierprotein- + Iso-C7:0 ACP -> 4 CO2 + 4 H2O + 8 NADP + 4 ACP + iso-C15:0 ACP  (cytosol)
   Genes: NC_017080_1_2698857_2697613 or NC_017080_1_347468_346191

92. b-ketoacyl synthetase (C15:0), EC 2.3.1.179, 2.3.1.41
   15 H+ + 10 NADPH + 5 Malonyl-acyl-carrierprotein- + Fatty Acid (n-C5:0 ACP) -> 5 CO2 + 5 H2O + 10 NADP + 5 ACP + pentadecanoyl-ACP (n-C15:0ACP)  (cytosol)
   Genes: NC_017080_1_2698857_2697613 or NC_017080_1_347468_346191

93. b-ketoacyl synthetase (Iso-C16:0), EC 2.3.1.179, 2.3.1.41
   15 H+ + 10 NADPH + 5 Malonyl-acyl-carrierprotein- + Iso-C6:0 ACP -> 5 CO2 + 5 H2O + 10 NADP + 5 ACP + Iso-C16:0 ACP  (cytosol)
   Genes: NC_017080_1_2698857_2697613 or NC_017080_1_347468_346191

94. b-ketoacyl synthetase (C17:0), EC 2.3.1.179, 2.3.1.41
   18 H+ + 12 NADPH + 6 Malonyl-acyl-carrierprotein- + Fatty Acid (n-C5:0 ACP) -> 6 CO2 + 6 H2O + 12 NADP + 6 ACP + heptadecanoyl-ACP (n-C17:0ACP)  (cytosol)
   Genes: NC_017080_1_2698857_2697613 or NC_017080_1_347468_346191

95. MALONYL-ACPDECARBOX-RXN, EC 2.3.1.179, 2.3.1.41
   H+ + Malonyl-acyl-carrierprotein- -> CO2 + Acetyl-ACP  (cytosol)
   Genes: NC_017080_1_2698857_2697613 or NC_017080_1_347468_346191

96. Acyl-[acyl-carrier-protein]:malonyl-[acyl-carrier-protein] C-acyltransferase (decarboxylating), EC 2.3.1.179, 2.3.1.41
   H+ + Malonyl-acyl-carrierprotein- + Acetyl-ACP -> CO2 + Acetoacetyl-ACP + ACP  (cytosol)
   Genes: NC_017080_1_2032234_2031251 or NC_017080_1_2698857_2697613 or NC_017080_1_347468_346191

Genes: NC_017080_1_2467609_2466803, NC_017080_1_2700291_2699545, NC_017080_1_2032234_2031251, NC_017080_1_2698857_2697613, NC_017080_1_347468_346191, NC_017081_1_39922_42234

Subsystem: stearate biosynthesis II (bacteria and plants)